A KEGG organism pathway
Organism: Lipotes vexillifer (Yangtze River dolphin) (Eukaryotes > Animals > Mammals > Artiodactyla) (part 6 of 15)
The steps and any description are KEGG's general ones. This genome's genes are matched to them by orthology.

Reaction sequence 75
(2) L-Glutamyl 5-phosphate <=> L-Glutamate 5-semialdehyde. L-Glutamate 5-semialdehyde + Orthophosphate + NADP+ <=> L-Glutamyl 5-phosphate + NADPH + H+ (R03313, EC 1.2.1.41). Catalysed by delta-1-pyrroline-5-carboxylate synthetase: ALDH18A1.
(3) L-Glutamate 5-semialdehyde <=> (S)-1-Pyrroline-5-carboxylate. L-Glutamate 5-semialdehyde <=> (S)-1-Pyrroline-5-carboxylate + H2O (R03314). Non-enzymatic.
(4) (S)-1-Pyrroline-5-carboxylate <=> L-Proline. Reaction R01251 (PYCR2, PYCR3, PYCR1), as in step 3 of reaction sequence 65.

Reaction sequence 76
(1) Triacylglycerol <=> 1,2-Diacyl-sn-glycerol. Triacylglycerol + H2O <=> 1,2-Diacyl-sn-glycerol + Fatty acid (R02250, EC 3.1.1.3). Catalysed by bile salt-stimulated lipase: CEL (103087076); patatin-like phospholipase domain-containing protein 3: PNPLA3 (103089344); pancreatic triacylglycerol lipase: PNLIP (103078066); pancreatic lipase-related protein 1: PNLIPRP1 (103077786); pancreatic lipase-related protein 2: PNLIPRP2 (103077335); pancreatic lipase-related protein 3: PNLIPRP3 (103091083); gastric triacylglycerol lipase: LIPF (103074853); patatin-like phospholipase domain-containing protein 2: PNPLA2 (103080064); hepatic triacylglycerol lipase: LIPC (103072134); endothelial lipase: LIPG (103077130).
(2) 1,2-Diacyl-sn-glycerol <=> 1-Acylglycerol. 1,2-Diacyl-sn-glycerol + H2O <=> 1-Acylglycerol + Fatty acid (R02687, EC 3.1.1.3). Catalysed by bile salt-stimulated lipase: CEL; patatin-like phospholipase domain-containing protein 3: PNPLA3; pancreatic triacylglycerol lipase: PNLIP; pancreatic lipase-related protein 1: PNLIPRP1; pancreatic lipase-related protein 2: PNLIPRP2; pancreatic lipase-related protein 3: PNLIPRP3; gastric triacylglycerol lipase: LIPF; patatin-like phospholipase domain-containing protein 2: PNPLA2; hepatic triacylglycerol lipase: LIPC; endothelial lipase: LIPG.
(3) 1-Acylglycerol <=> Glycerol. 1-Acylglycerol + H2O <=> Glycerol + Fatty acid (R01351, EC 3.1.1.23). Catalysed by acylglycerol lipase: MGLL (103085290); abhydrolase domain-containing protein 16A: ABHD16A (103078283).

Reaction sequence 77
(1) Propanoyl-CoA <=> (S)-Methylmalonyl-CoA. ATP + Propanoyl-CoA + HCO3- <=> ADP + Orthophosphate + (S)-Methylmalonyl-CoA (R01859, EC 6.4.1.3). Catalysed by propionyl-CoA carboxylase alpha subunit: PCCA (103079701); propionyl-CoA carboxylase beta subunit: PCCB (103069553).
(2) (S)-Methylmalonyl-CoA <=> (R)-Methylmalonyl-CoA. (R)-Methylmalonyl-CoA <=> (S)-Methylmalonyl-CoA (R02765, EC 5.1.99.1). Catalysed by methylmalonyl-CoA/ethylmalonyl-CoA epimerase: MCEE (103087556).
(3) (R)-Methylmalonyl-CoA <=> Succinyl-CoA (R00833, EC 5.4.99.2). Catalysed by methylmalonyl-CoA mutase: MMUT (103080380).

Reaction sequence 78
(1) Choline <=> Betaine aldehyde. Choline + Acceptor <=> Betaine aldehyde + Reduced acceptor (R01025, EC 1.1.99.1). Catalysed by choline dehydrogenase: CHDH (103075217).
(2) Betaine aldehyde <=> Betaine. Betaine aldehyde + NAD+ + H2O <=> Betaine + NADH + 2 H+ (R02565, EC 1.2.1.8). Catalysed by aldehyde dehydrogenase family 7 member A1: ALDH7A1. Alternatively: Betaine aldehyde + NADP+ + H2O <=> Betaine + NADPH + 2 H+ (R02566, EC 1.2.1.8). Catalysed by aldehyde dehydrogenase family 7 member A1: ALDH7A1.

Reaction sequence 79
(1) Lactosylceramide <=> GM3. CMP-N-acetylneuraminate + Lactosylceramide <=> CMP + GM3 (R05937, EC 2.4.3.9). Catalysed by lactosylceramide alpha-2,3-sialyltransferase (sialyltransferase 9): ST3GAL5 (103075319).
(2) GM3 <=> GD3. CMP-N-acetylneuraminate + GM3 <=> CMP + GD3 (R05940, EC 2.4.3.8). Catalysed by alpha-N-acetylneuraminate alpha-2,8-sialyltransferase (sialyltransferase 8A): ST8SIA1 (103076775).
(3) GD3 <=> GT3. CMP-N-acetylneuraminate + GD3 <=> CMP + GT3 (R05947, EC 2.4.3.8). Catalysed by alpha-N-acetyl-neuraminate alpha-2,8-sialyltransferase (sialyltransferase 8E): ST8SIA5 (103071691); alpha-N-acetylneuraminate alpha-2,8-sialyltransferase (sialyltransferase 8A): ST8SIA1.

Reaction sequence 80
(1) Choline <=> Choline phosphate. ATP + Choline <=> ADP + Choline phosphate (R01021, EC 2.7.1.32). Catalysed by choline/ethanolamine kinase: CHKB (103074494), CHKA (103091354).
(2) Choline phosphate <=> CDP-choline. CTP + Choline phosphate <=> Diphosphate + CDP-choline (R01890, EC 2.7.7.15). Catalysed by choline-phosphate cytidylyltransferase: PCYT1B (103075937), PCYT1A (103085461).
(3) CDP-choline <=> Phosphatidylcholine. CDP-choline + 1,2-Diacyl-sn-glycerol <=> CMP + Phosphatidylcholine (R01321, EC 2.7.8.2). Catalysed by diacylglycerol cholinephosphotransferase: CHPT1 (103085556); choline/ethanolamine phosphotransferase: CEPT1 (103072539).

Reaction sequence 81
(1) Phosphatidylethanolamine <=> Phosphatidyl-N-methylethanolamine. S-Adenosyl-L-methionine + Phosphatidylethanolamine <=> S-Adenosyl-L-homocysteine + Phosphatidyl-N-methylethanolamine (R02056, EC 2.1.1.17). Catalysed by phosphatidylethanolamine/phosphatidyl-N-methylethanolamine N-methyltransferase: PEMT (103070967).
(2) Phosphatidyl-N-methylethanolamine <=> Phosphatidyl-N-dimethylethanolamine. S-Adenosyl-L-methionine + Phosphatidyl-N-methylethanolamine <=> S-Adenosyl-L-homocysteine + Phosphatidyl-N-dimethylethanolamine (R03424, EC 2.1.1.71). Catalysed by phosphatidylethanolamine/phosphatidyl-N-methylethanolamine N-methyltransferase: PEMT.
(3) Phosphatidyl-N-dimethylethanolamine <=> Phosphatidylcholine. S-Adenosyl-L-methionine + Phosphatidyl-N-dimethylethanolamine <=> S-Adenosyl-L-homocysteine + Phosphatidylcholine (R01320, EC 2.1.1.71). Catalysed by phosphatidylethanolamine/phosphatidyl-N-methylethanolamine N-methyltransferase: PEMT.

Reaction sequence 82
(1) Ethanolamine <=> Ethanolamine phosphate. ATP + Ethanolamine <=> ADP + Ethanolamine phosphate (R01468, EC 2.7.1.82). Catalysed by ethanolamine kinase: ETNK2 (103068419), ETNK1 (103078334); choline/ethanolamine kinase: CHKB, CHKA.
(2) Ethanolamine phosphate <=> CDP-ethanolamine. CTP + Ethanolamine phosphate <=> Diphosphate + CDP-ethanolamine (R02038, EC 2.7.7.14). Catalysed by ethanolamine-phosphate cytidylyltransferase: PCYT2 (103081612).
(3) CDP-ethanolamine <=> Phosphatidylethanolamine. CDP-ethanolamine + 1,2-Diacyl-sn-glycerol <=> CMP + Phosphatidylethanolamine (R02057, EC 2.7.8.1). Catalysed by ethanolaminephosphotransferase: SELENOI (103087351); choline/ethanolamine phosphotransferase: CEPT1.

Reaction sequence 83 (genes listed for only part of it)
(1) D-Glucose 1-phosphate <=> UDP-glucose. Reaction R00289 (UGP2), as in step 1 of reaction sequence 26.
(2) UDP-glucose <=> Amylose. UDP-glucose + Amylose <=> UDP + Amylose (R00292, EC 2.4.1.11). Catalysed by glycogen synthase: GYS2 (103074944), GYS1 (103084996); glycogenin: GYG2 (103082327), GYG1 (103089765).
(3) From the substrate of step 1: D-Glucose 1-phosphate <=> ADP-glucose. Reaction R00948. No gene is listed for this step.
(4) ADP-glucose <=> Amylose. Reaction R02421. No gene is listed for this step.
(5) Amylose <=> Starch (R02110, EC 2.4.1.18). Catalysed by 1,4-alpha-glucan branching enzyme: GBE1 (103072723).

Reaction sequence 84
(1) Octanoyl-[acp] <=> [Glycine cleavage system H]-N6-octanoyl-L-lysine. Octanoyl-[acp] + Glycine cleavage system H <=> [Glycine cleavage system H]-N6-octanoyl-L-lysine + Acyl-carrier protein (R12428, EC 2.3.1.181). Catalysed by lipoyl(octanoyl) transferase 2: LIPT2 (103073173).
(2) [Glycine cleavage system H]-N6-octanoyl-L-lysine <=> Dihydrolipoylprotein. [Glycine cleavage system H]-N6-octanoyl-L-lysine + [Fe-S] cluster scaffold protein carrying a [4Fe-4S]2+ cluster + 2 S-Adenosyl-L-methionine + 2 Reduced [2Fe-2S] ferredoxin + 8 H+ <=> Dihydrolipoylprotein + [Fe-S] cluster scaffold protein + 2 Hydrogen sulfide + 4 Fe2+ + 2 L-Methionine + 2 5'-Deoxyadenosine + 2 Oxidized [2Fe-2S] ferredoxin (R12424, EC 2.8.1.8). Catalysed by lipoyl synthase: LIAS (103069707).
(3) Dihydrolipoylprotein <=> Enzyme N6-(dihydrolipoyl)lysine. Dihydrolipoylprotein + Lipoyl-carrier protein E2 <=> Glycine cleavage system H + Enzyme N6-(dihydrolipoyl)lysine (R12432, EC 2.3.1.204). Catalysed by lipoyltransferase 1: LIPT1 (103076947).

Reaction sequence 85
(1) Betaine <=> N,N-Dimethylglycine. Betaine + L-Homocysteine <=> N,N-Dimethylglycine + L-Methionine (R02821, EC 2.1.1.5). Catalysed by betaine-homocysteine S-methyltransferase: BHMT (103081575).
(2) N,N-Dimethylglycine <=> Sarcosine. N,N-Dimethylglycine + Tetrahydrofolate + Electron-transferring flavoprotein <=> Sarcosine + 5,10-Methylenetetrahydrofolate + Reduced electron-transferring flavoprotein (R01565, EC 1.5.8.4). Catalysed by dimethylglycine dehydrogenase: DMGDH (103081304).
(3) Sarcosine <=> Glycine. Sarcosine + Tetrahydrofolate + Electron-transferring flavoprotein <=> Glycine + 5,10-Methylenetetrahydrofolate + Reduced electron-transferring flavoprotein (R00611, EC 1.5.8.3). Catalysed by sarcosine dehydrogenase: SARDH (103082579).

Reaction sequence 86
(1) D-Mannose <=> D-Mannose 6-phosphate. ATP + D-Mannose <=> ADP + D-Mannose 6-phosphate (R01326, EC 2.7.1.1). Catalysed by hexokinase: HK3, HK2, HK1, HKDC1.
(2) D-Mannose 6-phosphate <=> D-Mannose 1-phosphate (R01818, EC 5.4.2.8). Catalysed by phosphomannomutase: PMM2 (103074849), PMM1 (103075829).
(3) D-Mannose 1-phosphate <=> GDP-mannose. GTP + D-Mannose 1-phosphate <=> Diphosphate + GDP-mannose (R00885, EC 2.7.7.13). Catalysed by mannose-1-phosphate guanylyltransferase: GMPPA (103070494), GMPPB (103079153).

Reaction sequence 87 (genes listed for only part of it)
(1) Putrescine <=> N-Acetylputrescine. Reaction R01156. No gene is listed for this step.
(2) N-Acetylputrescine <=> N4-Acetylaminobutanal. N-Acetylputrescine + H2O + Oxygen <=> N4-Acetylaminobutanal + Ammonia + Hydrogen peroxide (R04025, EC 1.4.3.4). Catalysed by monoamine oxidase: MAOB (103076372), MAOA (103076637).
(3) N4-Acetylaminobutanal <=> 4-Acetamidobutanoate. N4-Acetylaminobutanal + NAD+ + H2O <=> 4-Acetamidobutanoate + NADH + H+ (R05050, EC 1.2.1.3). Catalysed by aldehyde dehydrogenase (NAD+): ALDH1B1 (103074413), ALDH2 (103075877), ALDH3A2 (103083613), ALDH16A1 (103091039); aldehyde dehydrogenase family 9 member A1: ALDH9A1 (103080404); aldehyde dehydrogenase family 7 member A1: ALDH7A1.
(4) 4-Acetamidobutanoate <=> 4-Aminobutanoate. Reaction R01987. No gene is listed for this step.

Reaction sequence 88
(1) N-Acylsphingosine <=> Glucosylceramide. UDP-glucose + N-Acylsphingosine <=> UDP + Glucosylceramide (R01497, EC 2.4.1.80). Catalysed by ceramide glucosyltransferase: UGCG (103088786).
(2) Glucosylceramide <=> Lactosylceramide. Glucosylceramide + UDP-alpha-D-galactose <=> Lactosylceramide + UDP (R03354, EC 2.4.1.274). Catalysed by beta-1,4-galactosyltransferase 6: B4GALT6 (103088100); beta-1,4-galactosyltransferase 5: B4GALT5 (103089475).

Reaction sequence 89
(1) L-Glutamate <=> gamma-L-Glutamyl-L-cysteine. ATP + L-Glutamate + L-Cysteine <=> ADP + Orthophosphate + gamma-L-Glutamyl-L-cysteine (R00894, EC 6.3.2.2). Catalysed by glutamate---cysteine ligase catalytic subunit: GCLC (103082965); glutamate---cysteine ligase regulatory subunit: GCLM (103069342).
(2) gamma-L-Glutamyl-L-cysteine <=> Glutathione. ATP + gamma-L-Glutamyl-L-cysteine + Glycine <=> ADP + Orthophosphate + Glutathione (R00497, EC 6.3.2.3). Catalysed by glutathione synthase: GSS (103087594).

Reaction sequence 90
(1) 7-Dehydrocholesterol <=> Vitamin D3. 7-Dehydrocholesterol + hn <=> Vitamin D3 (R03311). Non-enzymatic.
(2) Vitamin D3 <=> Calcidiol. Calcidiol + [Oxidized NADPH---hemoprotein reductase] + H2O <=> Vitamin D3 + [Reduced NADPH---hemoprotein reductase] + Oxygen (R03611, EC 1.14.14.24). Catalysed by vitamin D 25-hydroxylase: CYP2R1 (103091120).
(3) Calcidiol <=> Calcitriol. Calcidiol + 2 Reduced adrenal ferredoxin + 2 H+ + Oxygen <=> Calcitriol + Oxidized adrenal ferredoxin + H2O (R03610, EC 1.14.15.18). Catalysed by calcidiol 1-monooxygenase (25-hydroxyvitamin D3 1alpha-hydroxylase): CYP27B1 (103084276).

Reaction sequence 91
(1) Sphingosine <=> Sphingosine 1-phosphate. Sphingosine + ATP <=> Sphingosine 1-phosphate + ADP (R01926, EC 2.7.1.91). Catalysed by sphingosine kinase: SPHK1 (103072023), SPHK2 (103079519).
(2) Sphingosine 1-phosphate <=> Ethanolamine phosphate. Sphingosine 1-phosphate <=> Ethanolamine phosphate + Hexadecenal (R06516, EC 4.1.2.27). Catalysed by sphinganine-1-phosphate aldolase: SGPL1 (103076098).

Reaction sequence 92
(1) Lactosylceramide <=> Globotriaosylceramide. UDP-D-galactose + Lactosylceramide <=> UDP + Globotriaosylceramide (R05960, EC 2.4.1.228). Catalysed by lactosylceramide 4-alpha-galactosyltransferase: A4GALT (103069366).
(2) Globotriaosylceramide <=> Globoside. UDP-N-acetyl-D-galactosamine + Globotriaosylceramide <=> UDP + Globoside (R05962, EC 2.4.1.79). Catalysed by galactosylgalactosylglucosylceramide beta-D-acetylgalactosaminyltransferase: B3GALNT1 (103081769), 103082553.

Reaction sequence 93
(1) Lactosylceramide <=> Lc3Cer. UDP-N-acetyl-D-glucosamine + Lactosylceramide <=> UDP + Lc3Cer (R05971, EC 2.4.1.206). Catalysed by beta-1,3-N-acetylglucosaminyltransferase 5: B3GNT5 (103079181).
(2) Lc3Cer <=> Lc4Cer. UDP-D-galactose + Lc3Cer <=> UDP + Lc4Cer (R06006, EC 2.4.1.86). Catalysed by beta-1,3-galactosyltransferase 5: B3GALT5 (103085491); beta-1,3-galactosyltransferase 1: B3GALT1 (103075987); beta-1,3-galactosyltransferase 2: B3GALT2 (103069039).

Reaction sequence 94
(1) Starch <=> D-Glucose 1-phosphate. Starch + Orthophosphate <=> Amylose + D-Glucose 1-phosphate (R02111, EC 2.4.1.1). Catalysed by glycogen phosphorylase: PYGL (103071878), PYGB (103072470), PYGM (103077561); glycogen debranching enzyme: AGL (103085945).
(2) D-Glucose 1-phosphate <=> D-Glucose 6-phosphate (R08639, EC 5.4.2.2). Catalysed by phosphoglucomutase: PGM1 (103089811).

Reaction sequence 95
(1) GDP-mannose <=> GDP-4-dehydro-6-deoxy-D-mannose. GDP-mannose <=> GDP-4-dehydro-6-deoxy-D-mannose + H2O (R00888, EC 4.2.1.47). Catalysed by GDPmannose 4,6-dehydratase: GMDS (103077982).
(2) GDP-4-dehydro-6-deoxy-D-mannose <=> GDP-L-fucose. GDP-L-fucose + NADP+ <=> GDP-4-dehydro-6-deoxy-D-mannose + NADPH + H+ (R05692, EC 1.1.1.271). Catalysed by GDP-L-fucose synthase: 103085827.

Reaction sequence 96
(1) L-Fucose <=> L-Fucose 1-phosphate. ATP + L-Fucose <=> ADP + L-Fucose 1-phosphate (R03161, EC 2.7.1.52). Catalysed by fucokinase: FCSK (103084623).
(2) L-Fucose 1-phosphate <=> GDP-L-fucose. GTP + L-Fucose 1-phosphate <=> Diphosphate + GDP-L-fucose (R01951, EC 2.7.7.30). Catalysed by fucose-1-phosphate guanylyltransferase: 103077057, FPGT (103088164).

Reaction sequence 97 (genes listed for only part of it)
(1) Cholesterol <=> 7alpha-Hydroxycholesterol. Cholesterol + Oxygen + [Reduced NADPH---hemoprotein reductase] <=> 7alpha-Hydroxycholesterol + [Oxidized NADPH---hemoprotein reductase] + H2O (R01463, EC 1.14.14.23). Catalysed by cholesterol 7alpha-monooxygenase: CYP7A1 (103077935).
(2) 7alpha-Hydroxycholesterol <=> 7alpha-Hydroxycholest-4-en-3-one. 7alpha-Hydroxycholesterol + NAD+ <=> 7alpha-Hydroxycholest-4-en-3-one + NADH + H+ (R04263, EC 1.1.1.181). Catalysed by cholest-5-ene-3beta,7alpha-diol 3beta-dehydrogenase: HSD3B7 (103079291).
(3) 7alpha-Hydroxycholest-4-en-3-one <=> 4-Cholesten-7alpha,12alpha-diol-3-one. 7alpha-Hydroxycholest-4-en-3-one + [Reduced NADPH---hemoprotein reductase] + Oxygen <=> 4-Cholesten-7alpha,12alpha-diol-3-one + [Oxidized NADPH---hemoprotein reductase] + H2O (R04826, EC 1.14.14.139). Catalysed by sterol 12-alpha-hydroxylase: CYP8B1 (103085360).
(4) 4-Cholesten-7alpha,12alpha-diol-3-one <=> 7alpha,12alpha-Dihydroxy-5beta-cholestan-3-one. 7alpha,12alpha-Dihydroxy-5beta-cholestan-3-one + NADP+ <=> 4-Cholesten-7alpha,12alpha-diol-3-one + NADPH + H+ (R04823, EC 1.3.1.3). Catalysed by 3-oxo-5-beta-steroid 4-dehydrogenase: AKR1D1 (103071980).
(5) 7alpha,12alpha-Dihydroxy-5beta-cholestan-3-one <=> 3alpha,7alpha,12alpha-Trihydroxy-5beta-cholestane. Reaction R04824 or R04825. No gene is listed for this step.
(6) 3alpha,7alpha,12alpha-Trihydroxy-5beta-cholestane <=> 3alpha,7alpha,12alpha,26-Tetrahydroxy-5beta-cholestane. 3alpha,7alpha,12alpha-Trihydroxy-5beta-cholestane + Oxygen + 2 H+ + 2 Reduced adrenal ferredoxin <=> 3alpha,7alpha,12alpha,26-Tetrahydroxy-5beta-cholestane + H2O + 2 Oxidized adrenal ferredoxin (R04807, EC 1.14.15.15). Catalysed by cholestanetriol 26-monooxygenase: CYP27A1 (103080163).
(7) 3alpha,7alpha,12alpha,26-Tetrahydroxy-5beta-cholestane <=> 3alpha,7alpha,12alpha-Trihydroxy-5beta-cholestan-26-al (R08759, EC 1.14.15.15). Catalysed by cholestanetriol 26-monooxygenase: CYP27A1.
(8) 3alpha,7alpha,12alpha-Trihydroxy-5beta-cholestan-26-al <=> 3alpha,7alpha,12alpha-Trihydroxy-5beta-cholestanoate. 3alpha,7alpha,12alpha-Trihydroxy-5beta-cholestan-26-al + Oxygen + 2 H+ + 2 Reduced adrenal ferredoxin <=> 3alpha,7alpha,12alpha-Trihydroxy-5beta-cholestanoate + H2O + 2 Oxidized adrenal ferredoxin (R08761, EC 1.14.15.15). Catalysed by cholestanetriol 26-monooxygenase: CYP27A1.
(9) 3alpha,7alpha,12alpha-Trihydroxy-5beta-cholestanoate <=> (25R)-3alpha,7alpha,12alpha-Trihydroxy-5beta-cholestan-26-oyl-CoA. 3alpha,7alpha,12alpha-Trihydroxy-5beta-cholestanoate + ATP + CoA <=> (25R)-3alpha,7alpha,12alpha-Trihydroxy-5beta-cholestan-26-oyl-CoA + AMP + Diphosphate (R08733, EC 6.2.1.7). Catalysed by solute carrier family 27 (fatty acid transporter), member 5: SLC27A5.
(10) (25R)-3alpha,7alpha,12alpha-Trihydroxy-5beta-cholestan-26-oyl-CoA <=> (25S)-3alpha,7alpha,12alpha-Trihydroxy-5beta-cholestan-26-oyl-CoA (R08734, EC 5.1.99.4). Catalysed by alpha-methylacyl-CoA racemase: AMACR (103082993).
(11) (25S)-3alpha,7alpha,12alpha-Trihydroxy-5beta-cholestan-26-oyl-CoA <=> (24E)-3alpha,7alpha,12alpha-Trihydroxy-5beta-cholest-24-enoyl-CoA. Reaction R08735 (ACOX2), as in step 1 of reaction sequence 22.
(12) (24E)-3alpha,7alpha,12alpha-Trihydroxy-5beta-cholest-24-enoyl-CoA <=> (24R,25R)-3alpha,7alpha,12alpha,24-Tetrahydroxy-5beta-cholestanoyl-CoA. Reaction R04813 (HSD17B4), as in step 2 of reaction sequence 22.
(13) (24R,25R)-3alpha,7alpha,12alpha,24-Tetrahydroxy-5beta-cholestanoyl-CoA <=> 3alpha,7alpha,12alpha-Trihydroxy-5beta-24-oxocholestanoyl-CoA. Reaction R04812 (HSD17B4), as in step 3 of reaction sequence 22.
(14) 3alpha,7alpha,12alpha-Trihydroxy-5beta-24-oxocholestanoyl-CoA <=> Choloyl-CoA. Reaction R03719 (103081853), as in step 4 of reaction sequence 22.
(15) Choloyl-CoA <=> Cholic acid. Choloyl-CoA + H2O <=> Cholic acid + CoA (R07296, EC 3.1.2.27). Catalysed by bile acid-CoA:amino acid N-acyltransferase: 103081315, BAAT; acyl-CoA thioesterase 8: ACOT8 (103089157).
(16) From the product of step 2: 7alpha-Hydroxycholest-4-en-3-one <=> 7alpha-Hydroxy-5beta-cholestan-3-one. 7alpha-Hydroxy-5beta-cholestan-3-one + NADP+ <=> 7alpha-Hydroxycholest-4-en-3-one + NADPH + H+ (R04817, EC 1.3.1.3). Catalysed by 3-oxo-5-beta-steroid 4-dehydrogenase: AKR1D1.
(17) 7alpha-Hydroxy-5beta-cholestan-3-one <=> 3alpha,7alpha-Dihydroxy-5beta-cholestane. Reaction R04818 or R04819. No gene is listed for this step.
(18) 3alpha,7alpha-Dihydroxy-5beta-cholestane <=> 3alpha,7alpha,26-Trihydroxy-5beta-cholestane. 3alpha,7alpha-Dihydroxy-5beta-cholestane + Oxygen + 2 H+ + 2 Reduced adrenal ferredoxin <=> 3alpha,7alpha,26-Trihydroxy-5beta-cholestane + H2O + 2 Oxidized adrenal ferredoxin (R04806, EC 1.14.15.15). Catalysed by cholestanetriol 26-monooxygenase: CYP27A1.
(19) 3alpha,7alpha,26-Trihydroxy-5beta-cholestane <=> 3alpha,7alpha-Dihydroxy-5beta-cholestan-26-al (R08758, EC 1.14.15.15). Catalysed by cholestanetriol 26-monooxygenase: CYP27A1.
(20) 3alpha,7alpha-Dihydroxy-5beta-cholestan-26-al <=> 3alpha,7alpha-Dihydroxy-5beta-cholestanate. 3alpha,7alpha-Dihydroxy-5beta-cholestan-26-al + Oxygen + 2 H+ + 2 Reduced adrenal ferredoxin <=> 3alpha,7alpha-Dihydroxy-5beta-cholestanate + H2O + 2 Oxidized adrenal ferredoxin (R08760, EC 1.14.15.15). Catalysed by cholestanetriol 26-monooxygenase: CYP27A1.
(21) 3alpha,7alpha-Dihydroxy-5beta-cholestanate <=> (25R)-3alpha,7alpha-Dihydroxy-5beta-cholestanoyl-CoA. 3alpha,7alpha-Dihydroxy-5beta-cholestanate + ATP + CoA <=> (25R)-3alpha,7alpha-Dihydroxy-5beta-cholestanoyl-CoA + AMP + Diphosphate (R08738, EC 6.2.1.7). Catalysed by solute carrier family 27 (fatty acid transporter), member 5: SLC27A5.
(22) (25R)-3alpha,7alpha-Dihydroxy-5beta-cholestanoyl-CoA <=> (25S)-3alpha,7alpha-Dihydroxy-5beta-cholestanoyl-CoA (R08739, EC 5.1.99.4). Catalysed by alpha-methylacyl-CoA racemase: AMACR.
(23) (25S)-3alpha,7alpha-Dihydroxy-5beta-cholestanoyl-CoA <=> (24E)-3alpha,7alpha-Dihydroxy-5beta-cholest-24-enoyl-CoA. Reaction R08740 (ACOX2), as in step 5 of reaction sequence 22.
(24) (24E)-3alpha,7alpha-Dihydroxy-5beta-cholest-24-enoyl-CoA <=> (24R,25R)-3alpha,7alpha,24-Trihydroxy-5beta-cholestanoyl-CoA. Reaction R04809 (HSD17B4), as in step 6 of reaction sequence 22.
(25) (24R,25R)-3alpha,7alpha,24-Trihydroxy-5beta-cholestanoyl-CoA <=> 3alpha,7alpha-Dihydroxy-5beta-24-oxocholestanoyl-CoA. Reaction R04810 (HSD17B4), as in step 7 of reaction sequence 22.
(26) 3alpha,7alpha-Dihydroxy-5beta-24-oxocholestanoyl-CoA <=> Chenodeoxycholoyl-CoA. Reaction R04811 (103081853), as in step 8 of reaction sequence 22.
(27) Chenodeoxycholoyl-CoA <=> Chenodeoxycholate. Chenodeoxycholate + CoA <=> Chenodeoxycholoyl-CoA + H2O (R03974, EC 3.1.2.27). Catalysed by bile acid-CoA:amino acid N-acyltransferase: 103081315, BAAT; acyl-CoA thioesterase 8: ACOT8.

Reaction sequence 98 (genes listed for only part of it)
(1) Dolichyl phosphate D-mannose + [Protein]-L-serine <=> (Man)1 (Ser/Thr)1. Dolichyl phosphate D-mannose + [Protein]-L-serine <=> Dolichyl phosphate + G13027 (R07620, EC 2.4.1.109). Catalysed by dolichyl-phosphate-mannose-protein mannosyltransferase: POMT1 (103069264), POMT2 (103089885).
(2) (Man)1 (Ser/Thr)1 <=> (GlcNAc)1 (Man)1 (Ser/Thr)1. Reaction R11407. No gene is listed for this step.
(3) (GlcNAc)1 (Man)1 (Ser/Thr)1 <=> O-mannose core M3. G13087 + UDP-N-acetyl-D-galactosamine <=> O-mannose core M3 + UDP (R12292, EC 2.4.1.313). Catalysed by beta-1,3-N-acetylgalactosaminyltransferase 2: B3GALNT2 (103083400).
(4) O-mannose core M3 <=> Phospho-core M3. O-mannose core M3 + ATP <=> Phospho-core M3 + ADP (R12293, EC 2.7.1.183). Catalysed by glycoprotein-mannosyl O6-kinase: POMK (103085701).
(5) New starting compound: CTP + D-Ribitol 5-phosphate <=> CDP-ribitol. CTP + D-Ribitol 5-phosphate <=> Diphosphate + CDP-ribitol (R02921, EC 2.7.7.40). Catalysed by D-ribitol-5-phosphate cytidylyltransferase: CRPPA (103089501).
(6) CDP-ribitol + Phospho-core M3 <=> (GalNAc)1 (GlcNAc)1 (Man)1 (Rib-ol)1 (P)2 (Ser/Thr)1. Phospho-core M3 + CDP-ribitol <=> G13093 + CMP (R12294, EC 2.7.8.-). Catalysed by fukutin: FKTN (103076302).
(7) (GalNAc)1 (GlcNAc)1 (Man)1 (Rib-ol)1 (P)2 (Ser/Thr)1 <=> (GalNAc)1 (GlcNAc)1 (Man)1 (Rib-ol)2 (P)3 (Ser/Thr)1. G13093 + CDP-ribitol <=> G13094 + CMP (R12295, EC 2.7.8.-). Catalysed by fukutin-related protein: FKRP (103090150).
(8) (GalNAc)1 (GlcNAc)1 (Man)1 (Rib-ol)2 (P)3 (Ser/Thr)1 <=> (GalNAc)1 (GlcNAc)1 (Man)1 (Rib-ol)2 (Xyl)1 (P)3 (Ser/Thr)1. UDP-D-xylose + G13094 <=> UDP + G13095 (R12244, EC 2.4.2.61). Catalysed by alpha-dystroglycan beta1,4-xylosyltransferase: RXYLT1 (103083549).
(9) (GalNAc)1 (GlcNAc)1 (Man)1 (Rib-ol)2 (Xyl)1 (P)3 (Ser/Thr)1 <=> (GalNAc)1 (GlcA)1 (GlcNAc)1 (Man)1 (Rib-ol)2 (Xyl)1 (P)3 (Ser/Thr)1. G13095 + UDP-D-glucuronate <=> G13096 + UDP (R12296, EC 2.4.1.-). Catalysed by beta-1,4-glucuronyltransferase 1: B4GAT1 (103077012).
(10) (GalNAc)1 (GlcA)1 (GlcNAc)1 (Man)1 (Rib-ol)2 (Xyl)1 (P)3 (Ser/Thr)1 <=> (GalNAc)1 (GlcA)1 (GlcNAc)1 (Man)1 (Rib-ol)2 (Xyl)2 (P)3 (Ser/Thr)1. G13096 + UDP-D-xylose <=> G13097 + UDP (R12297, EC 2.4.2.-). Catalysed by glycosyltransferase-like protein LARGE: LARGE1 (103077602), LARGE2 (103079304).
(11) (GalNAc)1 (GlcA)1 (GlcNAc)1 (Man)1 (Rib-ol)2 (Xyl)2 (P)3 (Ser/Thr)1 <=> (GalNAc)1 (GlcA)2 (GlcNAc)1 (Man)1 (Rib-ol)2 (Xyl)2 (P)3 (Ser/Thr)1. G13097 + UDP-D-glucuronate <=> G13098 + UDP (R12298, EC 2.4.1.-). Catalysed by glycosyltransferase-like protein LARGE: LARGE1, LARGE2.

Reaction sequence 99 (genes listed for only part of it)
(1) D-Ribulose 1,5-bisphosphate <=> 2-Phosphoglycolate + 3-Phospho-D-glycerate. Reaction R03140. No gene is listed for this step.
(2) 2-Phosphoglycolate <=> Glycolate. 2-Phosphoglycolate + H2O <=> Glycolate + Orthophosphate (R01334, EC 3.1.3.18). Catalysed by phosphoglycolate phosphatase: PGP (103074773).
(3) Glycolate + Oxygen <=> Glyoxylate + Hydrogen peroxide (R00475, EC 1.1.3.15). Catalysed by (S)-2-hydroxy-acid oxidase: HAO1 (103077020), HAO2 (103082766).
(4) Hydrogen peroxide => Oxygen. 2 Hydrogen peroxide <=> Oxygen + 2 H2O (R00009, EC 1.11.1.6). Catalysed by catalase: CAT (103076772).
(5) From the product of step 3: Glyoxylate + L-Glutamate <=> 2-Oxoglutarate + Glycine. Glycine + 2-Oxoglutarate <=> Glyoxylate + L-Glutamate (R00372, EC 2.6.1.44). Catalysed by alanine-glyoxylate transaminase / (R)-3-amino-2-methylpropionate-pyruvate transaminase: AGXT2 (103080731); alanine-glyoxylate transaminase / serine-glyoxylate transaminase / serine-pyruvate transaminase: AGXT (103081833).
- Alternative to step 5: Glyoxylate <=> Glycine. L-Alanine + Glyoxylate <=> Pyruvate + Glycine (R00369, EC 2.6.1.44). Catalysed by alanine-glyoxylate transaminase / (R)-3-amino-2-methylpropionate-pyruvate transaminase: AGXT2; alanine-glyoxylate transaminase / serine-glyoxylate transaminase / serine-pyruvate transaminase: AGXT.
(6) Glycine <=> L-Serine. Reaction R00945 (SHMT2, SHMT1), as in step 1 of reaction sequence 42.
(7) L-Serine + Glyoxylate <=> Hydroxypyruvate + Glycine (R00588, EC 2.6.1.45). Catalysed by alanine-glyoxylate transaminase / serine-glyoxylate transaminase / serine-pyruvate transaminase: AGXT.
(8) Hydroxypyruvate <=> D-Glycerate. D-Glycerate + NAD+ <=> Hydroxypyruvate + NADH + H+ (R01388, EC 1.1.1.81). Catalysed by glyoxylate/hydroxypyruvate reductase: GRHPR (103071384). Alternatively: D-Glycerate + NADP+ <=> Hydroxypyruvate + NADPH + H+ (R01392, EC 1.1.1.79, 1.1.1.81). Catalysed by glyoxylate/hydroxypyruvate reductase: GRHPR.
(9) D-Glycerate <=> 3-Phospho-D-glycerate. Reaction R01514. No gene is listed for this step.
(10) From the product of step 7: Glycine <=> Ammonia. Reaction R01221 (GLDC, DLD, AMT, 103069940, 103079520), as in step 4 of reaction sequence 58.

Reaction sequence 100 (genes listed for only part of it)
(1) GTP <=> Formamidopyrimidine nucleoside triphosphate. Reaction R00428 (GCH1), as in step 1 of reaction sequence 34.
(2) Formamidopyrimidine nucleoside triphosphate <=> 2,5-Diaminopyrimidine nucleoside triphosphate. Reaction R05046 (GCH1), as in step 2 of reaction sequence 34.
(3) 2,5-Diaminopyrimidine nucleoside triphosphate <=> 2,5-Diamino-6-(5'-triphosphoryl-3',4'-trihydroxy-2'-oxopentyl)-amino-4-oxopyrimidine. Reaction R05048 (GCH1), as in step 3 of reaction sequence 34.
(4) 2,5-Diamino-6-(5'-triphosphoryl-3',4'-trihydroxy-2'-oxopentyl)-amino-4-oxopyrimidine <=> 7,8-Dihydroneopterin 3'-triphosphate. Reaction R04639 (GCH1), as in step 4 of reaction sequence 34.
(5) 7,8-Dihydroneopterin 3'-triphosphate <=> Dihydroneopterin phosphate. Reaction R04638. No gene is listed for this step.
(6) Dihydroneopterin phosphate <=> 7,8-Dihydroneopterin. Reaction R04621. No gene is listed for this step.
- Alternative to steps 5-6: 7,8-Dihydroneopterin 3'-triphosphate <=> 7,8-Dihydroneopterin. 7,8-Dihydroneopterin 3'-triphosphate + 3 H2O <=> 7,8-Dihydroneopterin + 3 Orthophosphate (R04620, EC 3.1.3.1). Catalysed by alkaline phosphatase: ALPL (103090229), ALPI (103090596).

Name of this pathway: Metabolic pathways - Lipotes vexillifer (Yangtze River dolphin)
KEGG pathway lve01100
